One subsystem of Path2Models BMID000000142013, a genome-scale metabolic model of Campylobacter jejuni subsp. jejuni serotype O:23/36 (strain 81-176): 30 reactions and 32 genes.
The model assigns no subsystems; reactions are grouped by the KEGG pathway of their KEGG reaction, so a group may be only a fragment of its pathway. Arrows are two-way because the pipeline did not curate directions.

- CoA + acetyl phosphate(2-) ⇌ acetyl-CoA(4-) + phosphate in the intracellular. acetyl-CoA:phosphate acetyltransferase (EC 2.3.1.8), encoded by CJJ81176_0711.
- H2O + acetyl-CoA(4-) + 3-methyl-2-oxobutanoate ⇌ H(+) + CoA + (2S)-2-isopropylmalate(2-) in the intracellular. acetyl-CoA:3-methyl-2-oxobutanoate C-acetyltransferase (thioester-hydrolysing, carboxymethyl-forming) (EC 2.3.3.13, 4.1.3.12), encoded by CJJ81176_0017 or CJJ81176_0569.
- H(+) + AMP + acetyl-CoA(4-) ⇌ CoA + acetyl AMP in the intracellular. acetyl adenylate:CoA acetyltransferase (EC 6.2.1.1), encoded by CJJ81176_1522.
- H(+) + acetate + ATP ⇌ diphosphate(3-) + acetyl AMP in the intracellular. ATP:acetate adenylyltransferase (EC 6.2.1.1), encoded by CJJ81176_1522.
- acetyl phosphate(2-) + phosphate ⇌ diphosphate(3-) + acetate in the intracellular. diphosphate:acetate phosphotransferase (EC 2.7.2.12), encoded by CJJ81176_0712.
- acetyl phosphate(2-) + ADP ⇌ acetate + ATP in the intracellular. ATP:acetate phosphotransferase (EC 2.7.2.1, 2.7.2.15), encoded by CJJ81176_0712.
- CoA + acetate + ATP ⇌ acetyl-CoA(4-) + ADP + phosphate in the intracellular. Acetate:CoA ligase (ADP-forming) (EC 6.2.1.13), encoded by CJJ81176_1522.
- H(+) + malonyl-CoA(5-) + ADP + phosphate ⇌ acetyl-CoA(4-) + ATP + bicarbonate in the intracellular. Acetyl-CoA:carbon-dioxide ligase (ADP-forming) (EC 6.4.1.2), encoded by CJJ81176_0162 or CJJ81176_0470 or CJJ81176_1307 or CJJ81176_1308.
- pyruvate + ATP + bicarbonate ⇌ H(+) + oxaloacetate + ADP + phosphate in the intracellular. Pyruvate:carbon-dioxide ligase (ADP-forming) (EC 6.4.1.1), encoded by CJJ81176_0940 or CJJ81176_1056.
- CO(2) + ADP + phosphoenolpyruvate ⇌ ATP + oxaloacetate in the intracellular. ATP:oxaloacetate carboxy-lyase (transphosphorylating;phosphoenolpyruvate-forming) (EC 4.1.1.49), encoded by CJJ81176_0939.
- H(+) + NADH(2-) + oxaloacetate ⇌ NAD(+) + (S)-malate in the intracellular. (S)-malate:NAD+ oxidoreductase (EC 1.1.1.299, 1.1.1.37, 1.1.1.38), encoded by CJJ81176_0557.
- H2O + fumarate(2-) ⇌ (S)-malate in the intracellular. (S)-malate hydro-lyase (fumarate-forming) (EC 4.2.1.2), encoded by CJJ81176_1366.
- CO(2) + pyruvate + NADPH ⇌ NADP(+) + (S)-malate in the intracellular. (S)-Malate:NADP+ oxidoreductase(oxaloacetate-decarboxylating) (EC 1.1.1.38, 1.1.1.39, 1.1.1.40, 4.1.1.3), encoded by CJJ81176_1304.
- H(+) + FAD + (S)-malate ⇌ H(+) + FADH2 + oxaloacetate in the intracellular. (S)-Malate:(acceptor) oxidoreductase (EC 1.1.5.4, 1.1.99.16), encoded by CJJ81176_0416.
- pyruvate + (S)-malate ⇌ (S)-lactate + oxaloacetate in the intracellular. (S)-Lactate:oxaloacetate oxidoreductase (EC 1.1.99.7), encoded by CJJ81176_1182.
- H(+) + NADH(2-) + pyruvate ⇌ (S)-lactate + NAD(+) in the intracellular. (S)-Lactate:NAD+ oxidoreductase (EC 1.1.1.27), encoded by CJJ81176_1182.
- 2 H(+) + pyruvate + 2 ferrocytochrome c ⇌ (S)-lactate + 2 ferricytochrome c in the intracellular. (S)-Lactate:ferricytochrome-c 2-oxidoreductase (EC 1.1.2.3), encoded by CJJ81176_1182.
- NAD(+) + (S)-malate ⇌ NADH(2-) + CO(2) + pyruvate in the intracellular. (S)-malate:NAD+ oxidoreductase (decarboxylating) (EC 1.1.1.38, 1.1.1.39, 1.1.1.40, 4.1.1.3), encoded by CJJ81176_1304.
- H(+) + H(+) + pyruvate + Thiamine diphosphate ⇌ CO(2) + 2-Hydroxyethyl-ThPP in the intracellular. pyruvate:thiamin diphosphate acetaldehydetransferase (decarboxylating) (EC 1.2.4.1, 2.2.1.6, 4.1.1.1), encoded by CJJ81176_0602 or CJJ81176_0603.
- H(+) + oxaloacetate + phosphate ⇌ CO(2) + H2O + phosphoenolpyruvate in the intracellular. phosphate:oxaloacetate carboxy-lyase (adding phosphate;phosphoenolpyruvate-forming) (EC 4.1.1.31), encoded by CJJ81176_0939.
- H(+) + oxaloacetate + GTP ⇌ CO(2) + GDP(2-) + phosphoenolpyruvate in the intracellular. GTP:oxaloacetate carboxy-lyase (adding GTP;phosphoenolpyruvate-forming) (EC 4.1.1.32), encoded by CJJ81176_0939.
- H(+) + CO(2) + phosphoenolpyruvate + IDP ⇌ ITP(3-) + oxaloacetate in the intracellular. ITP:oxaloacetate carboxy-lyase (adding ITP; phosphoenolpyruvate-forming) (EC 4.1.1.32, 4.1.1.49), encoded by CJJ81176_0939.
- H(+) + oxaloacetate ⇌ CO(2) + pyruvate in the intracellular. oxaloacetate carboxy-lyase (pyruvate-forming) (EC 1.1.1.38, 1.1.1.40, 4.1.1.-, 4.1.1.3), encoded by CJJ81176_0940 or CJJ81176_1056.
- H(+) + CO(2) + reduced ferredoxin + acetyl-CoA(4-) ⇌ CoA + oxidized ferredoxin + pyruvate in the intracellular. pyruvate:ferredoxin 2-oxidoreductase (CoA-acetylating) (EC 1.2.7.-, 1.2.7.1), encoded by CJJ81176_1469.
- pyruvate + ATP ⇌ H(+) + ADP + phosphoenolpyruvate in the intracellular. ATP:pyruvate 2-O-phosphotransferase (EC 2.7.1.40), encoded by CJJ81176_0415 or CJJ81176_0354.
- pyruvate + ribonucleoside triphosphate ⇌ ribonucleoside diphosphate + phosphoenolpyruvate in the intracellular. NTP:pyruvate O2-phosphotransferase (EC 2.7.1.40), encoded by CJJ81176_0415.
- H2O + pyruvate + ATP ⇌ 2 H(+) + AMP + phosphoenolpyruvate + phosphate in the intracellular. ATP:pyruvate,water phosphotransferase (EC 2.7.9.2), encoded by CJJ81176_0415.
- H(+) + oxaloacetate + NADPH ⇌ NADP(+) + (S)-malate in the intracellular. (S)-malate:NADP+ oxidoreductase (EC 1.1.1.299, 1.1.1.82), encoded by CJJ81176_0557.
- H(+) + NADH(2-) + Enzyme N6-(lipoyl)lysine ⇌ dihydrolipoylprotein + NAD(+) in the intracellular. enzyme N6-(dihydrolipoyl)lysine:NAD+ oxidoreductase (EC 1.8.1.4), encoded by CJJ81176_0560 or CJJ81176_0561 or CJJ81176_0562 or CJJ81176_0563.
- succinate(2-) + Ubiquinone ⇌ Ubiquinol + fumarate(2-) in the intracellular. Succinate:ubiquinone oxidoreductase (EC 1.3.5.1), encoded by CJJ81176_0432 or CJJ81176_0433 or CJJ81176_0434 or CJJ81176_0463 or CJJ81176_0464 or CJJ81176_0465.

Genes: CJJ81176_1182, CJJ81176_0415, CJJ81176_0354, CJJ81176_0939, CJJ81176_1366, CJJ81176_0557, CJJ81176_0940, CJJ81176_1056, CJJ81176_0017, CJJ81176_0569, CJJ81176_0711, CJJ81176_0712, CJJ81176_1304, CJJ81176_0416, CJJ81176_1522, CJJ81176_0162, CJJ81176_0470, CJJ81176_1307, CJJ81176_1308, CJJ81176_0602, CJJ81176_0603, CJJ81176_0560, CJJ81176_0561, CJJ81176_0562, CJJ81176_0563, CJJ81176_0432, CJJ81176_0433, CJJ81176_0434, CJJ81176_0463, CJJ81176_0464, CJJ81176_0465, CJJ81176_1469

Subsystem: Pyruvate metabolism